Pathway: Metabolic pathways - Planctomicrobium mucosum
KEGG pathway pmus01100
Organism: Planctomicrobium mucosum (Prokaryotes > Bacteria > Planctomycetota > Planctomicrobium)
Projected from a reference pathway through KEGG orthologs, so not all of it need apply to this organism.
Only part of this genome's gene assignments is listed here.
Class: Pathway map

Reactions:
  7-Carboxy-7-carbaguanine <=> 7-Cyano-7-carbaguanine. 2 ATP + Ammonia + 7-Carboxy-7-carbaguanine <=> 2 AMP + 2 Diphosphate + 7-Cyano-7-carbaguanine (R09978, EC 6.3.4.20). Catalysed by 7-cyano-7-deazaguanine synthase: queC (SH668x_003305).
  Acetyl phosphate <=> Acetyl-CoA. Acetyl-CoA + Orthophosphate <=> CoA + Acetyl phosphate (R00230, EC 2.3.1.8). Catalysed by putative phosphotransacetylase: pduL (SH668x_003315).
  L-Threonine <=> 2-Oxobutanoate. L-Threonine <=> 2-Oxobutanoate + Ammonia (R00996, EC 4.3.1.19). Catalysed by threonine dehydratase: ilvA (SH668x_002446).
  L-Serine <=> Pyruvate. L-Serine <=> Pyruvate + Ammonia (R00220, EC 4.3.1.19). Catalysed by threonine dehydratase: ilvA.
  Propanoyl-CoA <=> Propanoyl phosphate. Propanoyl-CoA + Orthophosphate <=> Propanoyl phosphate + CoA (R00921, EC 2.3.1.8). Catalysed by putative phosphotransacetylase: pduL.
